Other Amino Acid Metabolism in an organism or community that the file does not name
Subsystem of SRR9220087.asm1 (Gibbons-Lab/2021_microbiome_course_data), a genome-scale metabolic model of an organism or community that the file does not name. It holds 3 reactions and 3 genes.
The model file names no subsystems; reactions are grouped by the subsystem or pathway that their identifiers have in BiGG, VMH, KEGG or MetaCyc, so a group may be only a fragment of its pathway.

- Acetamide + H2O => Acetate + Ammonium in the cytosol. Amidase (EC 3.5.1.4), encoded by k141_26_5.
- Choline + NAD+ => Betaine aldehyde + H+ + NADH in the cytosol. Choline dehydrogenase (EC 1.1.1.1), encoded by k141_11_6 or k141_63_30.
- H+ + Ammonium hydroxide <=> H2O + Ammonium in the cytosol. NH4OH dissociation, no gene assigned.

Genes: k141_26_5, k141_11_6, k141_63_30